Cyanoamino acid metabolism in Geobacter sp. (strain M18)
Subsystem of Path2Models BMID000000140401, a genome-scale metabolic model of Geobacter sp. (strain M18). It holds 3 reactions and 9 genes.
The model assigns no subsystems; reactions are grouped by the KEGG pathway of their KEGG reaction, so a group may be only a fragment of its pathway. Arrows are two-way because the pipeline did not curate directions.

1. 5,10-Methylenetetrahydrofolate:glycine hydroxymethyltransferase (MNXR2619_i), EC 2.1.2.1
   (6R)-5,10-methylenetetrahydrofolate + H2O + glycine ⇌ L-serine + (6S)-5,6,7,8-tetrahydrofolate  (intracellular)
   Genes: GM18_3073 or GM18_0487 or MetaCyc_GHZL_3127_MONOMER

2. L-aspartate:ammonia ligase (AMP-forming) (MNXR844_i), EC 6.3.1.1, 6.3.5.4
   H(+) + diphosphate(3-) + AMP + L-asparagine zwitterion ⇌ NH4(+) + ATP + L-aspartate(1-)  (intracellular)
   Genes: GM18_1438 or GM18_1454 or GM18_1672 or MetaCyc_GHZL_1488_MONOMER or MetaCyc_GHZL_1707_MONOMER or MetaCyc_GHZL_1472_MONOMER

3. L-Asparagine amidohydrolase (MNXR842_i), EC 3.5.1.1, 3.5.1.38, 3.5.5.4
   NH4(+) + L-aspartate(1-) ⇌ L-asparagine zwitterion + H2O  (intracellular)
   Genes: GM18_1438 or GM18_1454 or GM18_1672

Genes: GM18_3073, GM18_0487, MetaCyc_GHZL_3127_MONOMER, GM18_1438, GM18_1454, GM18_1672, MetaCyc_GHZL_1488_MONOMER, MetaCyc_GHZL_1707_MONOMER, MetaCyc_GHZL_1472_MONOMER